# Pantothenate and CoA biosynthesis - Listeria monocytogenes SLCC2378 (serotype 4e)
KEGG pathway lmoo00770
Organism: Listeria monocytogenes SLCC2378 (serotype 4e) (Prokaryotes > Bacteria > Bacilli > Listeria)
Genes are placed on KEGG's reference pathway by orthology. The organism may not use every step.
Class: Metabolism > Metabolism of cofactors and vitamins

Pantothenate biosynthesis, valine/L-aspartate => pantothenate (module M00119, complete in this genome):
1. L-Valine <=> 3-Methyl-2-oxobutanoic acid. L-Valine + 2-Oxoglutarate <=> 3-Methyl-2-oxobutanoic acid + L-Glutamate (R01214, EC 2.6.1.42). Catalysed by branched-chain amino acid aminotransferase: ilvE (LMOSLCC2378_0996).
2. 3-Methyl-2-oxobutanoic acid => 2-Dehydropantoate. 5,10-Methylenetetrahydrofolate + 3-Methyl-2-oxobutanoic acid + H2O <=> Tetrahydrofolate + 2-Dehydropantoate (R01226, EC 2.1.2.11). Catalysed by 3-methyl-2-oxobutanoate hydroxymethyltransferase: panB (LMOSLCC2378_1925).
3. 2-Dehydropantoate <=> (R)-Pantoate. (R)-Pantoate + NADP+ <=> 2-Dehydropantoate + NADPH + H+ (R02472, EC 1.1.1.169). Catalysed by 2-dehydropantoate 2-reductase: panE (LMOSLCC2378_2069).
4. New starting compound: L-Aspartate => beta-Alanine. L-Aspartate <=> beta-Alanine + CO2 (R00489, EC 4.1.1.11). Catalysed by aspartate 1-decarboxylase: panD (LMOSLCC2378_1923).
5. (R)-Pantoate + beta-Alanine => Pantothenate. ATP + (R)-Pantoate + beta-Alanine <=> AMP + Diphosphate + Pantothenate (R02473, EC 6.3.2.1). Catalysed by pantoate--beta-alanine ligase: panC (LMOSLCC2378_1924).

Coenzyme A biosynthesis, pantothenate => CoA (module M00120, complete in this genome):
1. Pantothenate => D-4'-Phosphopantothenate. ATP + Pantothenate <=> ADP + D-4'-Phosphopantothenate (R03018, EC 2.7.1.33). Catalysed by type I pantothenate kinase: coaA (LMOSLCC2378_0940); type III pantothenate kinase: LMOSLCC2378_0233.
2. D-4'-Phosphopantothenate => (R)-4'-Phosphopantothenoyl-L-cysteine. CTP + D-4'-Phosphopantothenate + L-Cysteine <=> CMP + Diphosphate + (R)-4'-Phosphopantothenoyl-L-cysteine (R04231, EC 6.3.2.5). Catalysed by phosphopantothenoylcysteine decarboxylase / phosphopantothenate---cysteine ligase: coaBC (LMOSLCC2378_1848).
3. (R)-4'-Phosphopantothenoyl-L-cysteine => Pantetheine 4'-phosphate. (R)-4'-Phosphopantothenoyl-L-cysteine <=> Pantetheine 4'-phosphate + CO2 (R03269, EC 4.1.1.36). Catalysed by phosphopantothenoylcysteine decarboxylase / phosphopantothenate---cysteine ligase: coaBC.
4. Pantetheine 4'-phosphate <=> Dephospho-CoA. ATP + Pantetheine 4'-phosphate <=> Diphosphate + Dephospho-CoA (R03035, EC 2.7.7.3). Catalysed by pantetheine-phosphate adenylyltransferase: coaD (LMOSLCC2378_2076).
5. Dephospho-CoA => CoA. ATP + Dephospho-CoA <=> ADP + CoA (R00130, EC 2.7.1.24). Catalysed by dephospho-CoA kinase: coaE (LMOSLCC2378_1581).

Further reactions:
- CoA + Apo-[acyl-carrier protein] => Acyl-carrier protein + Adenosine 3',5'-bisphosphate. CoA + Apo-[acyl-carrier protein] <=> Adenosine 3',5'-bisphosphate + Acyl-carrier protein (R01625, EC 2.7.8.7). Catalysed by holo-[acyl-carrier protein] synthase: acpS (LMOSLCC2378_0900).
- Pyruvate => (S)-2-Acetolactate. (S)-2-Acetolactate + CO2 <=> 2 Pyruvate (R00226, EC 2.2.1.6). Catalysed by acetolactate synthase I/II/III large subunit: ilvB (LMOSLCC2378_2000), alsS (LMOSLCC2378_2022); acetolactate synthase I/III small subunit: ilvN (LMOSLCC2378_2001).
- (S)-2-Acetolactate => (R)-2,3-Dihydroxy-3-methylbutanoate. (R)-2,3-Dihydroxy-3-methylbutanoate + NADP+ <=> (S)-2-Acetolactate + NADPH + H+ (R04439, EC 1.1.1.86). Catalysed by ketol-acid reductoisomerase: ilvC (LMOSLCC2378_2002).
- (R)-2,3-Dihydroxy-3-methylbutanoate => 3-Methyl-2-oxobutanoic acid. (R)-2,3-Dihydroxy-3-methylbutanoate <=> 3-Methyl-2-oxobutanoic acid + H2O (R04441, EC 4.2.1.9). Catalysed by dihydroxy-acid dehydratase: ilvD (LMOSLCC2378_1999).
- Pantetheine => Pantetheine 4'-phosphate. ATP + Pantetheine <=> ADP + Pantetheine 4'-phosphate (R02971, EC 2.7.1.33). Catalysed by type I pantothenate kinase: coaA; type III pantothenate kinase: LMOSLCC2378_0233.
- N-((R)-Pantothenoyl)-L-cysteine => (R)-4'-Phosphopantothenoyl-L-cysteine. ATP + N-((R)-Pantothenoyl)-L-cysteine <=> ADP + (R)-4'-Phosphopantothenoyl-L-cysteine (R04391, EC 2.7.1.33). Catalysed by type I pantothenate kinase: coaA; type III pantothenate kinase: LMOSLCC2378_0233.

Modules complete in this genome:
- Valine/isoleucine biosynthesis, pyruvate => valine / 2-oxobutanoate => isoleucine (M00019)
- Pantothenate biosynthesis, valine/L-aspartate => pantothenate (M00119)
- Coenzyme A biosynthesis, pantothenate => CoA (M00120)
